N-Glycan Degradation in an organism or community that the file does not name
Subsystem of Skeletal Muscle ['T1(81446)'] (ACabbia/tissueModels-distance), a genome-scale metabolic model of an organism or community that the file does not name. It holds 11 reactions and 10 genes.
The model file names no subsystems; reactions are grouped by the subsystem or pathway that their identifiers have in BiGG, VMH, KEGG or MetaCyc, so a group may be only a fragment of its pathway.

1. alpha-fucosidase, lysosomal
   H2O + PA6 => L-fucose + de-Fuc form of PA6  (lysosome)
   Genes: HGNC:4006

2. glycosylasparaginase, lysosomal
   H2O + de-Fuc form of PA6 => protein-linked asparagine residue (N-glycosylation site) + de-Fuc form of PA6 (w/o peptide linkage)  (lysosome)
   Genes: HGNC:318

3. endo-beta-N-acetylglucosaminidase, lysosomal
   H2O + de-Fuc form of PA6 (w/o peptide linkage) => aldehydo-N-acetyl-D-glucosamine + de-Fuc, reducing GlcNAc removed form of PA6 (w/o peptide linkage)  (lysosome)

4. sialidase, lysosomal
   2 H2O + de-Fuc, reducing GlcNAc removed form of PA6 (w/o peptide linkage) => 2 N-acetylneuraminate + de-Fuc, reducing GlcNAc removed, de-Sia form of PA6 (w/o peptide linkage)  (lysosome)
   Genes: HGNC:4122 and HGNC:4298 and HGNC:7758 and HGNC:9251

5. beta-galactosidase, lysosomal
   2 H2O + de-Fuc, reducing GlcNAc removed, de-Sia form of PA6 (w/o peptide linkage) => 2 D-galactose + de-Fuc, reducing GlcNAc removed, de-Sia, de-Gal form of PA6 (w/o peptide linkage)  (lysosome)
   Genes: (HGNC:4122 and HGNC:4298 and HGNC:7758 and HGNC:9251) or (HGNC:4298 and HGNC:9251)

6. beta-N-acetylhexosaminidase, lysosomal
   2 H2O + de-Fuc, reducing GlcNAc removed, de-Sia, de-Gal form of PA6 (w/o peptide linkage) => 2 aldehydo-N-acetyl-D-glucosamine + (alpha-D-mannosyl)2-beta-D-mannosyl-N-acetylglucosamine  (lysosome)
   Genes: (HGNC:4878 and HGNC:4879) or HGNC:4878 or HGNC:4879

7. alpha-mannosidase, lysosomal
   2 H2O + (alpha-D-mannosyl)2-beta-D-mannosyl-N-acetylglucosamine => 2 D-mannose + beta-1,4-mannose-N-acetylglucosamine  (lysosome)
   Genes: HGNC:6826

8. beta-mannosidase, lysosomal
   H2O + beta-1,4-mannose-N-acetylglucosamine => aldehydo-N-acetyl-D-glucosamine + D-mannose  (lysosome)
   Genes: HGNC:6831

9. glycosylasparaginase, lysosomal
   H2O + N-Acetyl-beta-D-glucosaminyl-1,2-alpha-D-mannosyl-1,3-(N-acetyl-beta-D-glucosaminyl-1,2-alpha-D-mannosyl-1,6)-(N-acetyl-beta-D-glucosaminyl-1,4)-beta-D-mannosyl-1,4-N-acetyl-beta-D-glucosaminyl-R => protein-linked asparagine residue (N-glycosylation site) + n2m2nmasn (w/o peptide linkage)  (lysosome)
   Genes: HGNC:318

10. endo-beta-N-acetylglucosaminidase, lysosomal
   H2O + n2m2nmasn (w/o peptide linkage) => aldehydo-N-acetyl-D-glucosamine + reducing GlcNAc removed form of n2m2nmasn (w/o peptide)  (lysosome)

11. beta-N-acetylhexosaminidase, lysosomal
   3 H2O + reducing GlcNAc removed form of n2m2nmasn (w/o peptide) => 3 aldehydo-N-acetyl-D-glucosamine + (alpha-D-mannosyl)2-beta-D-mannosyl-N-acetylglucosamine  (lysosome)
   Genes: (HGNC:4878 and HGNC:4879) or HGNC:4878 or HGNC:4879